A KEGG organism pathway
Organism: Burkholderia pseudomallei HBPUB10134a (Prokaryotes > Bacteria > Betaproteobacteria > Burkholderia)
Projected from a reference pathway through KEGG orthologs, so not all of it need apply to this organism.

Genes:
- DR55_1409: outer membrane efflux family protein [K12340]
- DR55_3175: putative outer membrane efflux protein [K12340]
- DR55_3996: outer membrane efflux family protein [K12340]
- eprI (DR55_3728): type III secretion apparatus needle protein [K03221]
- DR55_3667: bacterial type II/III secretion system short domain protein [K03219]
- DR55_3678: type III secretion outer membrane pore, YscC/HrcC family [K03219]
- DR55_3885: type III secretion outer membrane pore, YscC/HrcC family [K03219]
- DR55_3646: type III secretion apparatus lipoprotein, YscJ/HrcJ family [K03222]
- DR55_3878: type III secretion apparatus lipoprotein, YscJ/HrcJ family [K03222]
- epaP (DR55_3653): type III secretion apparatus protein, YscR/HrcR family [K03226]
- epaP (DR55_3871): type III secretion apparatus protein, YscR/HrcR family [K03226]
- DR55_3654: type III secretion , HrpO family protein [K03227]
- DR55_3870: type III secretion , HrpO family protein [K03227]
- epaR (DR55_3641): type III secretion apparatus protein SpaR/YscT/HrcT [K03228]
- epaR (DR55_3883): type III secretion apparatus protein SpaR/YscT/HrcT [K03228]
- DR55_3649: type III secretion , YscU/HrpY family protein [K03229]
- DR55_3875: flhB HrpN YscU SpaS family protein [K03229]
- DR55_3650: type III secretion , HrcV family protein [K03230]
- invA (DR55_3733): invasion protein invA [K03230]
- DR55_3874: type III secretion , HrcV family protein [K03230]
- DR55_3643: type III secretion apparatus H+-transporting two-sector ATPase [K03224; EC 7.4.2.8]
- DR55_3881: type III secretion apparatus H+-transporting two-sector ATPase [K03224; EC 7.4.2.8]
- epaO (DR55_3652): type III secretion apparatus protein, YscQ/HrcQ family [K03225]
- epaO (DR55_3738): type III secretion apparatus protein, YscQ/HrcQ family [K03225]
- epaO (DR55_3872): type III secretion apparatus protein, YscQ/HrcQ family [K03225]
- DR55_3644: type III secretion apparatus protein, HrpE/YscL family [K03223]
- DR55_3880: type III secretion apparatus protein, HrpE/YscL family [K03223]
- gspD (DR55_1066): type II secretion system protein D [K02453]
- DR55_1063: type IV pilus biogenesis family protein [K02452]
- gspF (DR55_1064): type II secretion system protein F [K02455]
- gspG (DR55_1062): type II secretion system protein G [K02456]
- gspH (DR55_1061): type II secretion system protein H [K02457]
- gspI (DR55_1060): type II secretion system protein I [K02458]
- DR55_1059: putative general secretion pathway protein J [K02459]
- DR55_1058: type II secretion system (T2SS), K family protein [K02460]
- gspL (DR55_1057): type II secretion system protein L [K02461]
- DR55_1056: type II secretion system (T2SS), M family protein [K02462]
- gspE (DR55_1065): type II secretion system protein E [K02454; EC 7.4.2.8]
- secD (DR55_1646): export membrane protein SecD [K03072]
- secF (DR55_1645): export membrane protein SecF [K03074]
- secE (DR55_1274): preprotein translocase, SecE subunit [K03073]
- secG (DR55_3399): preprotein translocase, SecG subunit [K03075]
- secY (DR55_1308): preprotein translocase, SecY subunit [K03076]
- yajC (DR55_1647): preprotein translocase, YajC subunit [K03210]
- yidC (DR55_976): membrane protein insertase, YidC/Oxa1 family [K03217]
- secA (DR55_1497): preprotein translocase, SecA subunit [K03070; EC 7.4.2.8]
- ftsY (DR55_564): signal recognition particle-docking protein FtsY [K03110]
- secB (DR55_635): protein-export chaperone SecB [K03071]
- ffh (DR55_1519): signal recognition particle protein [K03106; EC 3.6.5.4]
- tatA (DR55_1374): twin arginine-targeting translocase, TatA/E family protein [K03116]
- tatB (DR55_1375): twin arginine-targeting protein translocase TatB [K03117]
- tatC (DR55_1376): twin arginine-targeting protein translocase TatC [K03118]
- DR55_3167: Rhs element Vgr family protein [K11904]
- DR55_3770: Rhs element Vgr family protein [K11904]
- DR55_4079: Rhs element Vgr family protein [K11904]
- DR55_4376: Rhs element Vgr family protein [K11904]
- DR55_4828: Rhs element Vgr family protein [K11904]
- DR55_4829: Rhs element Vgr family protein [K11904]
- DR55_5181: Rhs element Vgr family protein [K11904]
- DR55_5261: Rhs element Vgr family protein [K11904]
- DR55_5290: Rhs element Vgr family protein [K11904]
- DR55_5639: Rhs element Vgr family protein [K11904]
- DR55_5666: Rhs element Vgr family protein [K11904]
- DR55_1398: type VI secretion system effector, Hcp1 family protein [K11903]
- DR55_3775: type VI secretion system effector, Hcp1 family protein [K11903]
- DR55_4834: hypothetical protein [K11903]
- DR55_5191: type VI secretion system effector, Hcp1 family protein [K11903]
- DR55_5267: hypothetical protein [K11903]
- DR55_1394: type VI secretion lipofamily protein [K11906]
- DR55_4823: type VI secretion lipofamily protein [K11906]
- DR55_5192: type VI secretion lipofamily protein [K11906]
- DR55_5266: type VI secretion lipofamily protein [K11906]
- DR55_5625: type VI secretion lipofamily protein [K11906]
- DR55_1406: intracellular multiplication and macrophage-killing family protein [K11891]
- DR55_3762: hypothetical protein [K11891]
- DR55_4820: intracellular multiplication and macrophage-killing family protein [K11891]
- DR55_5195: intracellular multiplication and macrophage-killing family protein [K11891]
- DR55_5263: intracellular multiplication and macrophage-killing family protein [K11891]
- DR55_5628: intracellular multiplication and macrophage-killing family protein [K11891]
- DR55_1392: type IV/VI secretion system , DotU family domain protein [K11892]
- DR55_3763: type IV/VI secretion system , DotU family domain protein [K11892]
- DR55_4821: type IV/VI secretion system , DotU family domain protein [K11892]
- DR55_5194: type VI secretion system OmpA/MotB family protein [K11892]
- DR55_5264: type VI secretion system OmpA/MotB family protein [K11892]
- DR55_5271: hypothetical protein [K11892]
- DR55_5627: type VI secretion system OmpA/MotB family protein [K11892]
- clpV (DR55_1402): type VI secretion ATPase, ClpV1 family [K11907]
- clpV (DR55_3771): type VI secretion ATPase, ClpV1 family [K11907]
- clpV (DR55_4830): type VI secretion ATPase, ClpV1 family [K11907]
- clpV (DR55_5188): type VI secretion ATPase, ClpV1 family [K11907]
- clpV (DR55_5250): type VI secretion ATPase, ClpV1 family [K11907]
- clpV (DR55_5638): type VI secretion ATPase, ClpV1 family [K11907]

Name of this pathway: Bacterial secretion system - Burkholderia pseudomallei HBPUB10134a
KEGG pathway bpsh03070
Class: Environmental Information Processing > Membrane transport

Gram-negative bacteria secrete a wide range of proteins whose functions include biogenesis of organelles, such as pilli and flagella, nutrient acquisition, virulence, and efflux of drugs and other toxins. Six distinct secretion systems have been shown to mediate protein export through the inner and outer membranes of Gram-negative bacteria. These pathways are highly conserved throughout the Gram-negative bacterial species. In Gram-positive bacteria, secreted proteins are commonly translocated across the single membrane by the Sec pathway or the two-arginine (Tat) pathway.
